# Peroxisome - Clostridium sp. OS1-26
KEGG pathway cloo04146
Organism: Clostridium sp. OS1-26 (Prokaryotes > Bacteria > Clostridia > Clostridium)
Genes are placed on KEGG's reference pathway by orthology. The organism may not use every step.
Only part of this genome's gene assignments is listed here.
Class: Cellular Processes > Transport and catabolism

Genes:
- RCG18_07395: NUDIX domain-containing protein [K03426; EC 3.6.1.22]
